One subsystem of Succinivibrio_dextrinosolvens (ChildrenGutMicrobialGEMs), a genome-scale metabolic model of Succinivibrio dextrinosolvens: 3 reactions.

- D-Mucic acid → H2O + 5-Dehydro-4-deoxy-D-glucarate in the cytosol. D-galactarate hydro-lyase (EC 4.2.1.42), no gene assigned.
- D-Glucarate → H2O + 2-Dehydro-3-deoxy-D-glucarate in the cytosol. D-glucarate hydro-lyase (EC 4.2.1.40), no gene assigned.
- D-Glucarate → H2O + 5-Dehydro-4-deoxy-D-glucarate in the cytosol. D-Glucarate hydro-lyase (EC 4.2.1.40), no gene assigned.

Subsystem: Ascorbate and aldarate metabolism